Vitamin B2 metabolism in Bacteroides ovatus ATCC 8483
Subsystem of Bacteroides ovatus ATCC 8483 (Tharos-ux/miscoto_tp), a genome-scale metabolic model of Bacteroides ovatus ATCC 8483. It holds 13 reactions and 13 genes.

1. 3,4-Dihydroxy-2-butanone-4-phosphate synthase (DB4PS), EC 4.1.99.12
   D-ribulose 5-phosphate(2-) => H+ + Formate + 3,4-dihydroxy-2-butanone 4-phosphate  (cytosol)
   Genes: 0000000.0.peg.2521

2. riboflavin synthase (RBFSa), EC 2.5.1.9
   3,4-dihydroxy-2-butanone 4-phosphate + 4-(1-D-Ribitylamino)-5-aminouracil => 2 H2O + phosphate + 6,7-Dimethyl-8-(1-D-ribityl)lumazine  (cytosol)
   Genes: 0000000.0.peg.4321

3. riboflavin synthase (RBFSb), EC 2.5.1.9
   2 6,7-Dimethyl-8-(1-D-ribityl)lumazine => 4-(1-D-Ribitylamino)-5-aminouracil + Riboflavin  (cytosol)
   Genes: 0000000.0.peg.944

4. riboflavin kinase (RBFK), EC 2.7.1.26
   ATP + Riboflavin => H+ + ADP + FMN  (cytosol)
   Genes: 0000000.0.peg.581

5. FMN adenylyltransferase (FMNAT), EC 2.7.7.2
   H+ + ATP + FMN => Diphosphate + FAD  (cytosol)
   Genes: 0000000.0.peg.581

6. FMN reductase (FMNRx2), EC 1.5.1.29
   H+ + NADPH + FMN => NADP+ + Reduced FMN  (cytosol)
   Genes: 0000000.0.peg.1279 or 0000000.0.peg.2694

7. ferroxidase (FERO), EC 1.16.3.1
   4 H+ + O2 + 4 Fe2+ => 2 H2O + 4 Fe3+  (cytosol)
   Genes: 0000000.0.peg.4742

8. GTP cyclohydrolase II (GTPCII), EC 3.5.4.25
   3 H2O + GTP => 2 H+ + Diphosphate + Formate + 2,5-Diamino-6-hydroxy-4-(5-phosphoribosylamino)-pyrimidine  (cytosol)
   Genes: 0000000.0.peg.2521

9. diaminohydroxyphosphoribosylaminopyrimidine deaminase (DHPPDA), EC 3.5.4.26
   H+ + H2O + 2,5-Diamino-6-hydroxy-4-(5-phosphoribosylamino)-pyrimidine => Ammonium + 5-Amino-6-(5-phosphoribosylamino)uracil  (cytosol)
   Genes: 0000000.0.peg.3000

10. 5-amino-6-(5-phosphoribosylamino)uracil reductase (APRAUR), EC 1.1.1.193
   H+ + NADPH + 5-Amino-6-(5-phosphoribosylamino)uracil => NADP+ + 5-Amino-6-(5-phosphoribitylamino)uracil  (cytosol)
   Genes: 0000000.0.peg.3000

11. pyrimidine phosphatase (PMDPHT), EC 3.1.3.-
   H2O + 5-Amino-6-(5-phosphoribitylamino)uracil => phosphate + 4-(1-D-Ribitylamino)-5-aminouracil  (cytosol)

12. GTP diphosphokinase (GTPDPK), EC 2.7.6.5
   ATP + GTP => H+ + AMP + Guanosine 3-diphosphate 5-triphosphate  (cytosol)
   Genes: 0000000.0.peg.151 or 0000000.0.peg.4086

13. 5-nucleotidase (dTMP) (NTD5_a), EC 3.1.3.35, 3.1.3.5, 3.1.3.89
   H2O + NMN => phosphate + N-Ribosylnicotinamide  (cytosol)
   Genes: 0000000.0.peg.1849 or (0000000.0.peg.538 and 0000000.0.peg.539)

Genes: 0000000.0.peg.3000, 0000000.0.peg.2521, 0000000.0.peg.4742, 0000000.0.peg.581, 0000000.0.peg.1279, 0000000.0.peg.2694, 0000000.0.peg.151, 0000000.0.peg.4086, 0000000.0.peg.1849, 0000000.0.peg.538, 0000000.0.peg.539, 0000000.0.peg.4321, 0000000.0.peg.944